One subsystem of KBase model GCF_000019225.1, a genome-scale metabolic model of Cellvibrio japonicus Ueda107: 13 reactions and 11 genes.
The model file names no subsystems; reactions are grouped by the subsystem or pathway that their identifiers have in BiGG, VMH, KEGG or MetaCyc, so a group may be only a fragment of its pathway.

1. chorismate:L-glutamine aminotransferase, EC 2.6.1.85
   L-Glutamine + Chorismate <-> L-Glutamate + ADC  (cytosol)
   Genes: CJA_RS12860 or CJA_RS12860 or CJA_RS09910

2. 7,8-dihydropteroate:L-glutamate ligase (ADP-forming), EC 6.3.2.12, 6.3.2.17
   ATP + L-Glutamate + Dihydropteroate -> ADP + Phosphate + H+ + Dihydrofolate  (cytosol)
   Genes: CJA_RS08545

3. Tetrahydrofolate:L-glutamate gamma-ligase (ADP-forming), EC 6.3.2.17
   ATP + L-Glutamate + Tetrahydrofolate -> ADP + Phosphate + H+ + THF-L-glutamate  (cytosol)
   Genes: CJA_RS08545

4. 4-amino-4-deoxychorismate pyruvate-lyase, EC 4.1.3.38
   ADC -> Pyruvate + H+ + ABEE  (cytosol)
   Genes: CJA_RS08180

5. 2-amino-4-hydroxy-6-hydroxymethyl-7,8-dihydropteridine-diphosphate:4-aminobenzoate 2-amino-4-hydroxydihydropteridine-6-methenyltransferase, EC 2.5.1.15
   ABEE + 2-Amino-4-hydroxy-6-hydroxymethyl-7-8-dihydropteridinediphosphate -> PPi + H+ + Dihydropteroate  (cytosol)
   Genes: CJA_RS12915

6. 2-amino-4-hydroxy-6-hydroxymethyl-7,8-dihydropteridine:4-aminobenzoate 2-amino-4-hydroxydihydropteridine-6-methenyltransferase, EC 2.5.1.15
   ABEE + 6-hydroxymethyl dihydropterin <-> H2O + Dihydropteroate  (cytosol)
   Genes: CJA_RS12915

7. GTP 8,9-hydrolase, EC 3.5.4.16
   H2O + GTP -> Formamidopyrimidine nucleoside triphosphate  (cytosol)
   Genes: CJA_RS09510

8. formamidopyrimidine nucleoside triphosphate amidohydrolase, EC 3.5.4.16
   H2O + Formamidopyrimidine nucleoside triphosphate <-> Formate + H+ + 2,5-Diaminopyrimidine nucleoside triphosphate  (cytosol)
   Genes: CJA_RS09510

9. 2,5-Diaminopyrimidine nucleoside triphosphate mutase, EC 3.5.4.16
   2,5-Diaminopyrimidine nucleoside triphosphate <-> 2,5-Diamino-6-(5'-triphosphoryl-3',4'-trihydroxy-2'-oxopentyl)- amino-4-oxopyrimidine  (cytosol)
   Genes: CJA_RS09510

10. 2-Amino-4-hydroxy-6-(erythro-1,2,3-trihydroxypropyl) dihydropteridine triphosphate hydrolase, EC 3.5.4.16
   2,5-Diamino-6-(5'-triphosphoryl-3',4'-trihydroxy-2'-oxopentyl)- amino-4-oxopyrimidine -> H2O + 7,8-Dihydroneopterin 3'-triphosphate  (cytosol)
   Genes: CJA_RS09510

11. 2-Amino-4-hydroxy-6-(erythro-1,2,3-trihydroxypropyl) dihydropteridine triphosphate phosphohydrolase (alkaline optimum), EC 3.1.3.1
   3 H2O + 7,8-Dihydroneopterin 3'-triphosphate -> 3 Phosphate + 3 H+ + Dihydroneopterin  (cytosol)
   Genes: CJA_RS17865 and CJA_RS06865

12. 2-amino-4-hydroxy-6-(D-erythro-1,2,3-trihydroxypropyl)-7,8-dihydropteridine glycolaldehyde-lyase, EC 4.1.2.25
   Dihydroneopterin <-> Glycolaldehyde + 6-hydroxymethyl dihydropterin  (cytosol)
   Genes: CJA_RS03755

13. ATP:2-amino-4-hydroxy-6-hydroxymethyl-7,8-dihydropteridine 6'-pyrophosphotransferase, EC 2.7.6.3
   ATP + 6-hydroxymethyl dihydropterin <-> AMP + H+ + 2-Amino-4-hydroxy-6-hydroxymethyl-7-8-dihydropteridinediphosphate  (cytosol)
   Genes: CJA_RS03760 and CJA_RS01905

Genes: CJA_RS12915, CJA_RS03755, CJA_RS09510, CJA_RS03760, CJA_RS01905, CJA_RS17865, CJA_RS06865, CJA_RS08180, CJA_RS12860, CJA_RS09910, CJA_RS08545

Subsystem: Folate biosynthesis